A KEGG organism pathway
Organism: Prosthecochloris sp. SCSIO W1103 (Prokaryotes > Bacteria > Chlorobiota > Prosthecochloris)
Genes are placed on KEGG's reference pathway by orthology. The organism may not use every step.
Only part of this genome's gene assignments is listed here.

## Genes
OO005_09820: 6-phosphofructokinase 1 [K00850; EC 2.7.1.11]
ppk1 (OO005_05605): polyphosphate kinase [K00937; EC 2.7.4.1]
OO005_10120: polyribonucleotide nucleotidyltransferase [K00962; EC 2.7.7.8]
eno (OO005_11800): phosphopyruvate hydratase [K01689; EC 4.2.1.11]
rho (OO005_11035): transcription termination factor Rho [K03628]
recQ (OO005_00270): DNA helicase RecQ [K03654; EC 5.6.2.4]
dnaK (OO005_03985): molecular chaperone DnaK [K04043]
groL (OO005_09685): chaperonin GroEL [K04077; EC 5.6.1.7]
rnr (OO005_03020): ribonuclease R [K12573; EC 3.1.13.1]
rny (OO005_04395): ribonucrease Y [K18682; EC 3.1.-.-]

The pathway described above: RNA degradation - Prosthecochloris sp. SCSIO W1103
KEGG pathway proi03018
Class: Genetic Information Processing > Folding, sorting and degradation
